One subsystem of The Consensus Genome-Scale Metabolic Model of Yeast (hongzhonglu/digital_cell_course), a genome-scale metabolic model of Saccharomyces cerevisiae S288C: 285 reactions and 15 genes (part 1 of 3).

- ATP + ethanolamine -> ADP + H+ + O-phosphoethanolamine in the cytoplasm. ethanolamine kinase (EC 2.7.1.32, 2.7.1.82), encoded by EKI1 or CKI1. PMID 9506987.
- dihydroxyacetone phosphate + H+ + NADH -> glycerol 3-phosphate + NAD in the cytoplasm. glycerol-3-phosphate dehydrogenase (NAD) (EC 1.1.1.8), encoded by GPD1 or GPD2. PMID 8196651.
- H2O + sn-glycero-3-phosphocholine -> choline + glycerol 3-phosphate + H+ in the cytoplasm. glycerophosphodiester phosphodiesterase (glycerophosphocholine) (EC 3.1.4.46), encoded by GDE1. PMID 16141200.
- H+ + phosphatidate (1-16:0, 2-16:1) + CTP <-> diphosphate + CDP-diacylglycerol (1-16:0, 2-16:1) in the endoplasmic reticulum membrane. CDP-diacylglycerol synthase (1-16:0, 2-16:1), ER membrane (EC 2.7.7.41), encoded by CDS1. PMID 22345606.
- CDP-diacylglycerol (1-16:0, 2-16:1) + L-serine -> 2 H+ + CMP + phosphatidyl-L-serine (1-16:0, 2-16:1) in the endoplasmic reticulum membrane. PS synthase (1-16:0, 2-16:1), ER membrane (EC 2.7.8.8), encoded by CHO1. PMID 22345606. model.S(1281,1138) curated (PR #222)
- H+ + phosphatidate (1-16:1, 2-16:1) + CTP <-> diphosphate + CDP-diacylglycerol (1-16:1, 2-16:1) in the endoplasmic reticulum membrane. CDP-diacylglycerol synthase (1-16:1, 2-16:1), ER membrane (EC 2.7.7.41), encoded by CDS1. PMID 22345606.
- CDP-diacylglycerol (1-16:1, 2-16:1) + L-serine -> 2 H+ + CMP + phosphatidyl-L-serine (1-16:1, 2-16:1) in the endoplasmic reticulum membrane. PS synthase (1-16:1, 2-16:1), ER membrane (EC 2.7.8.8), encoded by CHO1. PMID 22345606. model.S(1281,1139) curated (PR #222)
- H+ + phosphatidate (1-18:0, 2-16:1) + CTP <-> diphosphate + CDP-diacylglycerol (1-18:0, 2-16:1) in the endoplasmic reticulum membrane. CDP-diacylglycerol synthase (1-18:0, 2-16:1), ER membrane (EC 2.7.7.41), encoded by CDS1. PMID 22345606.
- CDP-diacylglycerol (1-18:0, 2-16:1) + L-serine -> 2 H+ + CMP + phosphatidyl-L-serine (1-18:0, 2-16:1) in the endoplasmic reticulum membrane. PS synthase (1-18:0, 2-16:1), ER membrane (EC 2.7.8.8), encoded by CHO1. PMID 22345606. model.S(1281,1140) curated (PR #222)
- H+ + phosphatidate (1-18:1, 2-16:1) + CTP <-> diphosphate + CDP-diacylglycerol (1-18:1, 2-16:1) in the endoplasmic reticulum membrane. CDP-diacylglycerol synthase (1-18:1, 2-16:1), ER membrane (EC 2.7.7.41), encoded by CDS1. PMID 22345606.
- H+ + phosphatidate (1-16:0, 2-18:1) + CTP <-> diphosphate + CDP-diacylglycerol (1-16:0, 2-18:1) in the endoplasmic reticulum membrane. CDP-diacylglycerol synthase (1-16:0, 2-18:1), ER membrane (EC 2.7.7.41), encoded by CDS1. PMID 22345606.
- CDP-diacylglycerol (1-16:0, 2-18:1) + L-serine -> 2 H+ + CMP + phosphatidyl-L-serine (1-16:0, 2-18:1) in the endoplasmic reticulum membrane. PS synthase (1-16:0, 2-18:1), ER membrane (EC 2.7.8.8), encoded by CHO1. PMID 22345606. model.S(1281,1142) curated (PR #222)
- H+ + phosphatidate (1-16:1, 2-18:1) + CTP <-> diphosphate + CDP-diacylglycerol (1-16:1, 2-18:1) in the endoplasmic reticulum membrane. CDP-diacylglycerol synthase (1-16:1, 2-18:1), ER membrane (EC 2.7.7.41), encoded by CDS1. PMID 22345606.
- CDP-diacylglycerol (1-16:1, 2-18:1) + L-serine -> 2 H+ + CMP + phosphatidyl-L-serine (1-16:1, 2-18:1) in the endoplasmic reticulum membrane. PS synthase (1-16:1, 2-18:1), ER membrane (EC 2.7.8.8), encoded by CHO1. PMID 22345606. model.S(1281,1143) curated (PR #222)
- H+ + phosphatidate (1-18:0, 2-18:1) + CTP <-> diphosphate + CDP-diacylglycerol (1-18:0, 2-18:1) in the endoplasmic reticulum membrane. CDP-diacylglycerol synthase (1-18:0, 2-18:1), ER membrane (EC 2.7.7.41), encoded by CDS1. PMID 22345606.
- CDP-diacylglycerol (1-18:0, 2-18:1) + L-serine -> 2 H+ + CMP + phosphatidyl-L-serine (1-18:0, 2-18:1) in the endoplasmic reticulum membrane. PS synthase (1-18:0, 2-18:1), ER membrane (EC 2.7.8.8), encoded by CHO1. PMID 22345606. model.S(1281,1144) curated (PR #222)
- H+ + phosphatidate (1-18:1, 2-18:1) + CTP <-> diphosphate + CDP-diacylglycerol (1-18:1, 2-18:1) in the endoplasmic reticulum membrane. CDP-diacylglycerol synthase (1-18:1, 2-18:1), ER membrane (EC 2.7.7.41), encoded by CDS1. PMID 22345606.
- phosphatidate (1-16:0, 2-16:1) + CTP + H+ <-> diphosphate + CDP-diacylglycerol (1-16:0, 2-16:1) in the mitochondrial membrane. CDP-diacylglycerol synthase (1-16:0, 2-16:1), mitochondrial membrane (EC 2.7.7.41), encoded by CDS1. PMID 22345606.
- CTP + H+ + phosphatidate (1-16:1, 2-16:1) <-> diphosphate + CDP-diacylglycerol (1-16:1, 2-16:1) in the mitochondrial membrane. CDP-diacylglycerol synthase (1-16:1, 2-16:1), mitochondrial membrane (EC 2.7.7.41), encoded by CDS1. PMID 22345606.
- CTP + H+ + phosphatidate (1-18:0, 2-16:1) <-> diphosphate + CDP-diacylglycerol (1-18:0, 2-16:1) in the mitochondrial membrane. CDP-diacylglycerol synthase (1-18:0, 2-16:1), mitochondrial membrane (EC 2.7.7.41), encoded by CDS1. PMID 22345606.
- CTP + H+ + phosphatidate (1-18:1, 2-16:1) <-> diphosphate + CDP-diacylglycerol (1-18:1, 2-16:1) in the mitochondrial membrane. CDP-diacylglycerol synthase (1-18:1, 2-16:1), mitochondrial membrane (EC 2.7.7.41), encoded by CDS1. PMID 22345606.
- CTP + H+ + phosphatidate (1-16:0, 2-18:1) <-> diphosphate + CDP-diacylglycerol (1-16:0, 2-18:1) in the mitochondrial membrane. CDP-diacylglycerol synthase (1-16:0, 2-18:1), mitochondrial membrane (EC 2.7.7.41), encoded by CDS1. PMID 22345606.
- CTP + H+ + phosphatidate (1-16:1, 2-18:1) <-> diphosphate + CDP-diacylglycerol (1-16:1, 2-18:1) in the mitochondrial membrane. CDP-diacylglycerol synthase (1-16:1, 2-18:1), mitochondrial membrane (EC 2.7.7.41), encoded by CDS1. PMID 22345606.
- phosphatidyl-L-serine (1-16:0, 2-16:1) -> CO2 + phosphatidylethanolamine (1-16:0, 2-16:1) in the Golgi membrane. PS decarboxylase (1-16:0, 2-16:1), Golgi membrane (EC 4.1.1.65), encoded by PSD2. PMID 22345606. model.S(1640,1164) curated (PR #222)
- phosphatidyl-L-serine (1-16:1, 2-16:1) -> CO2 + phosphatidylethanolamine (1-16:1, 2-16:1) in the Golgi membrane. PS decarboxylase (1-16:1, 2-16:1), Golgi membrane (EC 4.1.1.65), encoded by PSD2. PMID 22345606. model.S(1640,1165) curated (PR #222)
- phosphatidyl-L-serine (1-18:0, 2-16:1) -> CO2 + phosphatidylethanolamine (1-18:0, 2-16:1) in the Golgi membrane. PS decarboxylase (1-18:0, 2-16:1), Golgi membrane (EC 4.1.1.65), encoded by PSD2. PMID 22345606. model.S(1640,1166) curated (PR #222)
- phosphatidyl-L-serine (1-18:1, 2-16:1) -> CO2 + phosphatidylethanolamine (1-18:1, 2-16:1) in the Golgi membrane. PS decarboxylase (1-18:1, 2-16:1), Golgi membrane (EC 4.1.1.65), encoded by PSD2. PMID 22345606. model.S(1640,1167) curated (PR #222)
- phosphatidyl-L-serine (1-16:0, 2-18:1) -> CO2 + phosphatidylethanolamine (1-16:0, 2-18:1) in the Golgi membrane. PS decarboxylase (1-16:0, 2-18:1), Golgi membrane (EC 4.1.1.65), encoded by PSD2. PMID 22345606. model.S(1640,1168) curated (PR #222)
- phosphatidyl-L-serine (1-16:1, 2-18:1) -> CO2 + phosphatidylethanolamine (1-16:1, 2-18:1) in the Golgi membrane. PS decarboxylase (1-16:1, 2-18:1), Golgi membrane (EC 4.1.1.65), encoded by PSD2. PMID 22345606. model.S(1640,1169) curated (PR #222)
- phosphatidyl-L-serine (1-18:0, 2-18:1) -> CO2 + phosphatidylethanolamine (1-18:0, 2-18:1) in the Golgi membrane. PS decarboxylase (1-18:0, 2-18:1), Golgi membrane (EC 4.1.1.65), encoded by PSD2. PMID 22345606. model.S(1640,1170) curated (PR #222)
- phosphatidyl-L-serine (1-18:1, 2-18:1) -> CO2 + phosphatidylethanolamine (1-18:1, 2-18:1) in the Golgi membrane. PS decarboxylase (1-18:1, 2-18:1), Golgi membrane (EC 4.1.1.65), encoded by PSD2. PMID 22345606. model.S(1640,1171) curated (PR #222)
- phosphatidyl-L-serine (1-16:0, 2-16:1) -> CO2 + phosphatidylethanolamine (1-16:0, 2-16:1) in the vacuolar membrane. PS decarboxylase (1-16:0, 2-16:1), vacuolar membrane (EC 4.1.1.65), encoded by PSD2. PMID 22345606. model.S(1658,1172) curated (PR #222)
- phosphatidyl-L-serine (1-16:1, 2-16:1) -> CO2 + phosphatidylethanolamine (1-16:1, 2-16:1) in the vacuolar membrane. PS decarboxylase (1-16:1, 2-16:1), vacuolar membrane (EC 4.1.1.65), encoded by PSD2. PMID 22345606. model.S(1658,1173) curated (PR #222)
- phosphatidyl-L-serine (1-18:0, 2-16:1) -> CO2 + phosphatidylethanolamine (1-18:0, 2-16:1) in the vacuolar membrane. PS decarboxylase (1-18:0, 2-16:1), vacuolar membrane (EC 4.1.1.65), encoded by PSD2. PMID 22345606. model.S(1658,1174) curated (PR #222)
- phosphatidyl-L-serine (1-18:1, 2-16:1) -> CO2 + phosphatidylethanolamine (1-18:1, 2-16:1) in the vacuolar membrane. PS decarboxylase (1-18:1, 2-16:1), vacuolar membrane (EC 4.1.1.65), encoded by PSD2. PMID 22345606. model.S(1658,1175) curated (PR #222)
- phosphatidyl-L-serine (1-16:0, 2-18:1) -> CO2 + phosphatidylethanolamine (1-16:0, 2-18:1) in the vacuolar membrane. PS decarboxylase (1-16:0, 2-18:1), vacuolar membrane (EC 4.1.1.65), encoded by PSD2. PMID 22345606. model.S(1658,1176) curated (PR #222)
- phosphatidyl-L-serine (1-16:1, 2-18:1) -> CO2 + phosphatidylethanolamine (1-16:1, 2-18:1) in the vacuolar membrane. PS decarboxylase (1-16:1, 2-18:1), vacuolar membrane (EC 4.1.1.65), encoded by PSD2. PMID 22345606. model.S(1658,1177) curated (PR #222)
- phosphatidyl-L-serine (1-18:0, 2-18:1) -> CO2 + phosphatidylethanolamine (1-18:0, 2-18:1) in the vacuolar membrane. PS decarboxylase (1-18:0, 2-18:1), vacuolar membrane (EC 4.1.1.65), encoded by PSD2. PMID 22345606. model.S(1658,1178) curated (PR #222)
- phosphatidyl-L-serine (1-18:1, 2-18:1) -> CO2 + phosphatidylethanolamine (1-18:1, 2-18:1) in the vacuolar membrane. PS decarboxylase (1-18:1, 2-18:1), vacuolar membrane (EC 4.1.1.65), encoded by PSD2. PMID 22345606. model.S(1658,1179) curated (PR #222)
- diglyceride (1-16:0, 2-16:1) + CDP-ethanolamine -> H+ + CMP + phosphatidylethanolamine (1-16:0, 2-16:1) in the endoplasmic reticulum membrane. ethanolaminephosphotransferase (1-16:0, 2-16:1), ER membrane (EC 2.7.8.1, 2.7.8.2), encoded by EPT1. PMID 22345606.
- phosphatidylethanolamine (1-16:0, 2-16:1) + S-adenosyl-L-methionine -> H+ + S-adenosyl-L-homocysteine + phosphatidyl-N-methylethanolamine (1-16:0, 2-16:1) in the endoplasmic reticulum membrane. PE methyltransferase (1-16:0, 2-16:1), ER membrane (EC 2.1.1.17, 2.1.1.71), encoded by CHO2 or OPI3. PMID 22345606.
- S-adenosyl-L-methionine + phosphatidyl-N-methylethanolamine (1-16:0, 2-16:1) -> H+ + S-adenosyl-L-homocysteine + phosphatidyl-N,N-dimethylethanolamine (1-16:0, 2-16:1) in the endoplasmic reticulum membrane. phosphatidyl-N-methylethanolamine methyltransferase (1-16:0, 2-16:1), ER membrane (EC 2.1.1.17, 2.1.1.71), encoded by OPI3. PMID 22345606.
- S-adenosyl-L-methionine + phosphatidyl-N,N-dimethylethanolamine (1-16:0, 2-16:1) -> H+ + S-adenosyl-L-homocysteine + phosphatidylcholine (1-16:0, 2-16:1) in the endoplasmic reticulum membrane. phosphatidyl-N,N-dimethylethanolamine methyltransferase (1-16:0, 2-16:1), ER membrane (EC 2.1.1.17, 2.1.1.71), encoded by OPI3. PMID 22345606.
- diglyceride (1-16:1, 2-16:1) + CDP-ethanolamine -> H+ + CMP + phosphatidylethanolamine (1-16:1, 2-16:1) in the endoplasmic reticulum membrane. ethanolaminephosphotransferase (1-16:1, 2-16:1), ER membrane (EC 2.7.8.1, 2.7.8.2), encoded by EPT1. PMID 22345606.
- S-adenosyl-L-methionine + phosphatidylethanolamine (1-16:1, 2-16:1) -> H+ + S-adenosyl-L-homocysteine + phosphatidyl-N-methylethanolamine (1-16:1, 2-16:1) in the endoplasmic reticulum membrane. PE methyltransferase (1-16:1, 2-16:1), ER membrane (EC 2.1.1.17, 2.1.1.71), encoded by CHO2 or OPI3. PMID 22345606.
- diglyceride (1-18:0, 2-16:1) + CDP-ethanolamine -> H+ + CMP + phosphatidylethanolamine (1-18:0, 2-16:1) in the endoplasmic reticulum membrane. ethanolaminephosphotransferase (1-18:0, 2-16:1), ER membrane (EC 2.7.8.1, 2.7.8.2), encoded by EPT1. PMID 22345606.
- S-adenosyl-L-methionine + phosphatidylethanolamine (1-18:0, 2-16:1) -> H+ + S-adenosyl-L-homocysteine + phosphatidyl-N-methylethanolamine (1-18:0, 2-16:1) in the endoplasmic reticulum membrane. PE methyltransferase (1-18:0, 2-16:1), ER membrane (EC 2.1.1.17, 2.1.1.71), encoded by CHO2 or OPI3. PMID 22345606.
- diglyceride (1-18:1, 2-16:1) + CDP-ethanolamine -> H+ + CMP + phosphatidylethanolamine (1-18:1, 2-16:1) in the endoplasmic reticulum membrane. ethanolaminephosphotransferase (1-18:1, 2-16:1), ER membrane (EC 2.7.8.1, 2.7.8.2), encoded by EPT1. PMID 22345606.
- S-adenosyl-L-methionine + phosphatidylethanolamine (1-18:1, 2-16:1) -> H+ + S-adenosyl-L-homocysteine + phosphatidyl-N-methylethanolamine (1-18:1, 2-16:1) in the endoplasmic reticulum membrane. PE methyltransferase (1-18:1, 2-16:1), ER membrane (EC 2.1.1.17, 2.1.1.71), encoded by CHO2 or OPI3. PMID 22345606.
- diglyceride (1-16:0, 2-18:1) + CDP-ethanolamine -> H+ + CMP + phosphatidylethanolamine (1-16:0, 2-18:1) in the endoplasmic reticulum membrane. ethanolaminephosphotransferase (1-16:0, 2-18:1), ER membrane (EC 2.7.8.1, 2.7.8.2), encoded by EPT1. PMID 22345606.
- S-adenosyl-L-methionine + phosphatidylethanolamine (1-16:0, 2-18:1) -> H+ + S-adenosyl-L-homocysteine + phosphatidyl-N-methylethanolamine (1-16:0, 2-18:1) in the endoplasmic reticulum membrane. PE methyltransferase (1-16:0, 2-18:1), ER membrane (EC 2.1.1.17, 2.1.1.71), encoded by CHO2 or OPI3. PMID 22345606.
- S-adenosyl-L-methionine + phosphatidyl-N-methylethanolamine (1-16:0, 2-18:1) -> H+ + S-adenosyl-L-homocysteine + phosphatidyl-N,N-dimethylethanolamine (1-16:0, 2-18:1) in the endoplasmic reticulum membrane. phosphatidyl-N-methylethanolamine methyltransferase (1-16:0, 2-18:1), ER membrane (EC 2.1.1.17, 2.1.1.71), encoded by OPI3. PMID 22345606.
- S-adenosyl-L-methionine + phosphatidyl-N,N-dimethylethanolamine (1-16:0, 2-18:1) -> H+ + S-adenosyl-L-homocysteine + phosphatidylcholine (1-16:0, 2-18:1) in the endoplasmic reticulum membrane. phosphatidyl-N,N-dimethylethanolamine methyltransferase (1-16:0, 2-18:1), ER membrane (EC 2.1.1.17, 2.1.1.71), encoded by OPI3. PMID 22345606.
- diglyceride (1-16:1, 2-18:1) + CDP-ethanolamine -> H+ + CMP + phosphatidylethanolamine (1-16:1, 2-18:1) in the endoplasmic reticulum membrane. ethanolaminephosphotransferase (1-16:1, 2-18:1), ER membrane (EC 2.7.8.1, 2.7.8.2), encoded by EPT1. PMID 22345606.
- S-adenosyl-L-methionine + phosphatidylethanolamine (1-16:1, 2-18:1) -> H+ + S-adenosyl-L-homocysteine + phosphatidyl-N-methylethanolamine (1-16:1, 2-18:1) in the endoplasmic reticulum membrane. PE methyltransferase (1-16:1, 2-18:1), ER membrane (EC 2.1.1.17, 2.1.1.71), encoded by CHO2 or OPI3. PMID 22345606.
- S-adenosyl-L-methionine + phosphatidyl-N-methylethanolamine (1-16:1, 2-18:1) -> H+ + S-adenosyl-L-homocysteine + phosphatidyl-N,N-dimethylethanolamine (1-16:1, 2-18:1) in the endoplasmic reticulum membrane. phosphatidyl-N-methylethanolamine methyltransferase (1-16:1, 2-18:1), ER membrane (EC 2.1.1.17, 2.1.1.71), encoded by OPI3. PMID 22345606.
- S-adenosyl-L-methionine + phosphatidyl-N,N-dimethylethanolamine (1-16:1, 2-18:1) -> H+ + S-adenosyl-L-homocysteine + phosphatidylcholine (1-16:1, 2-18:1) in the endoplasmic reticulum membrane. phosphatidyl-N,N-dimethylethanolamine methyltransferase (1-16:1, 2-18:1), ER membrane (EC 2.1.1.17, 2.1.1.71), encoded by OPI3. PMID 22345606.
- diglyceride (1-18:0, 2-18:1) + CDP-ethanolamine -> H+ + CMP + phosphatidylethanolamine (1-18:0, 2-18:1) in the endoplasmic reticulum membrane. ethanolaminephosphotransferase (1-18:0, 2-18:1), ER membrane (EC 2.7.8.1, 2.7.8.2), encoded by EPT1. PMID 22345606.
- S-adenosyl-L-methionine + phosphatidylethanolamine (1-18:0, 2-18:1) -> H+ + S-adenosyl-L-homocysteine + phosphatidyl-N-methylethanolamine (1-18:0, 2-18:1) in the endoplasmic reticulum membrane. PE methyltransferase (1-18:0, 2-18:1), ER membrane (EC 2.1.1.17, 2.1.1.71), encoded by CHO2 or OPI3. PMID 22345606.
- S-adenosyl-L-methionine + phosphatidyl-N-methylethanolamine (1-18:0, 2-18:1) -> H+ + S-adenosyl-L-homocysteine + phosphatidyl-N,N-dimethylethanolamine (1-18:0, 2-18:1) in the endoplasmic reticulum membrane. phosphatidyl-N-methylethanolamine methyltransferase (1-18:0, 2-18:1), ER membrane (EC 2.1.1.17, 2.1.1.71), encoded by OPI3. PMID 22345606.
- S-adenosyl-L-methionine + phosphatidyl-N,N-dimethylethanolamine (1-18:0, 2-18:1) -> H+ + S-adenosyl-L-homocysteine + phosphatidylcholine (1-18:0, 2-18:1) in the endoplasmic reticulum membrane. phosphatidyl-N,N-dimethylethanolamine methyltransferase (1-18:0, 2-18:1), ER membrane (EC 2.1.1.17, 2.1.1.71), encoded by OPI3. PMID 22345606.
- diglyceride (1-18:1, 2-18:1) + CDP-ethanolamine -> H+ + CMP + phosphatidylethanolamine (1-18:1, 2-18:1) in the endoplasmic reticulum membrane. ethanolaminephosphotransferase (1-18:1, 2-18:1), ER membrane (EC 2.7.8.1, 2.7.8.2), encoded by EPT1. PMID 22345606.
- S-adenosyl-L-methionine + phosphatidylethanolamine (1-18:1, 2-18:1) -> H+ + S-adenosyl-L-homocysteine + phosphatidyl-N-methylethanolamine (1-18:1, 2-18:1) in the endoplasmic reticulum membrane. PE methyltransferase (1-18:1, 2-18:1), ER membrane (EC 2.1.1.17, 2.1.1.71), encoded by CHO2 or OPI3. PMID 22345606.
- diglyceride (1-16:0, 2-16:1) + CDP-choline -> H+ + CMP + phosphatidylcholine (1-16:0, 2-16:1) in the endoplasmic reticulum membrane. cholinephosphotransferase (1-16:0, 2-16:1), ER membrane (EC 2.7.8.1, 2.7.8.2), encoded by EPT1 or CPT1. PMID 22345606.
- diglyceride (1-16:1, 2-16:1) + CDP-choline -> H+ + CMP + phosphatidylcholine (1-16:1, 2-16:1) in the endoplasmic reticulum membrane. cholinephosphotransferase (1-16:1, 2-16:1), ER membrane (EC 2.7.8.1, 2.7.8.2), encoded by EPT1 or CPT1. PMID 22345606.
- diglyceride (1-18:0, 2-16:1) + CDP-choline -> H+ + CMP + phosphatidylcholine (1-18:0, 2-16:1) in the endoplasmic reticulum membrane. cholinephosphotransferase (1-18:0, 2-16:1), ER membrane (EC 2.7.8.1, 2.7.8.2), encoded by EPT1 or CPT1. PMID 22345606.
- diglyceride (1-18:1, 2-16:1) + CDP-choline -> H+ + CMP + phosphatidylcholine (1-18:1, 2-16:1) in the endoplasmic reticulum membrane. cholinephosphotransferase (1-18:1, 2-16:1), ER membrane (EC 2.7.8.1, 2.7.8.2), encoded by EPT1 or CPT1. PMID 22345606.
- diglyceride (1-16:0, 2-18:1) + CDP-choline -> H+ + CMP + phosphatidylcholine (1-16:0, 2-18:1) in the endoplasmic reticulum membrane. cholinephosphotransferase (1-16:0, 2-18:1), ER membrane (EC 2.7.8.1, 2.7.8.2), encoded by EPT1 or CPT1. PMID 22345606.
- diglyceride (1-16:1, 2-18:1) + CDP-choline -> H+ + CMP + phosphatidylcholine (1-16:1, 2-18:1) in the endoplasmic reticulum membrane. cholinephosphotransferase (1-16:1, 2-18:1), ER membrane (EC 2.7.8.1, 2.7.8.2), encoded by EPT1 or CPT1. PMID 22345606.
- diglyceride (1-18:0, 2-18:1) + CDP-choline -> H+ + CMP + phosphatidylcholine (1-18:0, 2-18:1) in the endoplasmic reticulum membrane. cholinephosphotransferase (1-18:0, 2-18:1), ER membrane (EC 2.7.8.1, 2.7.8.2), encoded by EPT1 or CPT1. PMID 22345606.
- diglyceride (1-18:1, 2-18:1) + CDP-choline -> H+ + CMP + phosphatidylcholine (1-18:1, 2-18:1) in the endoplasmic reticulum membrane. cholinephosphotransferase (1-18:1, 2-18:1), ER membrane (EC 2.7.8.1, 2.7.8.2), encoded by EPT1 or CPT1. PMID 22345606.
- 3-(3-sn-phosphatidyl)-sn-glycerol 1-phosphate (1-16:0, 2-16:1) + H2O -> 2 H+ + phosphatidylglycerol (1-16:0, 2-16:1) + phosphate in the mitochondrial membrane. PGP phosphatase (1-16:0, 2-16:1), mitochondrial membrane (EC 3.1.3.27), encoded by GEP4. PMID 22345606. model.S(1588,1234) curated (PR #222)
- 3-(3-sn-phosphatidyl)-sn-glycerol 1-phosphate (1-16:1, 2-16:1) + H2O -> 2 H+ + phosphate + phosphatidylglycerol (1-16:1, 2-16:1) in the mitochondrial membrane. PGP phosphatase (1-16:1, 2-16:1), mitochondrial membrane (EC 3.1.3.27), encoded by GEP4. PMID 22345606. model.S(1588,1235) curated (PR #222)
- 3-(3-sn-phosphatidyl)-sn-glycerol 1-phosphate (1-18:0, 2-16:1) + H2O -> 2 H+ + phosphate + phosphatidylglycerol (1-18:0, 2-16:1) in the mitochondrial membrane. PGP phosphatase (1-18:0, 2-16:1), mitochondrial membrane (EC 3.1.3.27), encoded by GEP4. PMID 22345606. model.S(1588,1236) curated (PR #222)
- 3-(3-sn-phosphatidyl)-sn-glycerol 1-phosphate (1-18:1, 2-16:1) + H2O -> 2 H+ + phosphate + phosphatidylglycerol (1-18:1, 2-16:1) in the mitochondrial membrane. PGP phosphatase (1-18:1, 2-16:1), mitochondrial membrane (EC 3.1.3.27), encoded by GEP4. PMID 22345606. model.S(1588,1237) curated (PR #222)
- 3-(3-sn-phosphatidyl)-sn-glycerol 1-phosphate (1-16:0, 2-18:1) + H2O -> 2 H+ + phosphate + phosphatidylglycerol (1-16:0, 2-18:1) in the mitochondrial membrane. PGP phosphatase (1-16:0, 2-18:1), mitochondrial membrane (EC 3.1.3.27), encoded by GEP4. PMID 22345606. model.S(1588,1238) curated (PR #222)
- 3-(3-sn-phosphatidyl)-sn-glycerol 1-phosphate (1-16:1, 2-18:1) + H2O -> 2 H+ + phosphate + phosphatidylglycerol (1-16:1, 2-18:1) in the mitochondrial membrane. PGP phosphatase (1-16:1, 2-18:1), mitochondrial membrane (EC 3.1.3.27), encoded by GEP4. PMID 22345606. model.S(1588,1239) curated (PR #222)
- H+ + phosphatidylcholine (1-16:0, 2-16:1) + H2O -> choline + phosphatidate (1-16:0, 2-16:1) in the cell envelope. PC phospholipase D (1-16:0, 2-16:1), cell envelope (EC 3.1.4.4), encoded by SPO14. PMID 22345606. model.S(600,1778) curated (PR #222)
- H+ + H2O + phosphatidylcholine (1-16:1, 2-16:1) -> choline + phosphatidate (1-16:1, 2-16:1) in the cell envelope. PC phospholipase D (1-16:1, 2-16:1), cell envelope (EC 3.1.4.4), encoded by SPO14. PMID 22345606. model.S(600,1779) curated (PR #222)
- H+ + H2O + phosphatidylcholine (1-18:0, 2-16:1) -> choline + phosphatidate (1-18:0, 2-16:1) in the cell envelope. PC phospholipase D (1-18:0, 2-16:1), cell envelope (EC 3.1.4.4), encoded by SPO14. PMID 22345606. model.S(600,1780) curated (PR #222)
- H+ + H2O + phosphatidylcholine (1-18:1, 2-16:1) -> choline + phosphatidate (1-18:1, 2-16:1) in the cell envelope. PC phospholipase D (1-18:1, 2-16:1), cell envelope (EC 3.1.4.4), encoded by SPO14. PMID 22345606. model.S(600,1781) curated (PR #222)
- H+ + H2O + phosphatidylcholine (1-16:0, 2-18:1) -> choline + phosphatidate (1-16:0, 2-18:1) in the cell envelope. PC phospholipase D (1-16:0, 2-18:1), cell envelope (EC 3.1.4.4), encoded by SPO14. PMID 22345606. model.S(600,1782) curated (PR #222)
- H+ + H2O + phosphatidylcholine (1-16:1, 2-18:1) -> choline + phosphatidate (1-16:1, 2-18:1) in the cell envelope. PC phospholipase D (1-16:1, 2-18:1), cell envelope (EC 3.1.4.4), encoded by SPO14. PMID 22345606. model.S(600,1783) curated (PR #222)
- H+ + H2O + phosphatidylcholine (1-18:0, 2-18:1) -> choline + phosphatidate (1-18:0, 2-18:1) in the cell envelope. PC phospholipase D (1-18:0, 2-18:1), cell envelope (EC 3.1.4.4), encoded by SPO14. PMID 22345606. model.S(600,1784) curated (PR #222)
- H+ + H2O + phosphatidylcholine (1-18:1, 2-18:1) -> choline + phosphatidate (1-18:1, 2-18:1) in the cell envelope. PC phospholipase D (1-18:1, 2-18:1), cell envelope (EC 3.1.4.4), encoded by SPO14. PMID 22345606. model.S(600,1785) curated (PR #222)
- monolysocardiolipin (2-16:1, 3-16:0, 4-16:1) + phosphatidylcholine (1-16:0, 2-16:1) <-> cardiolipin (1-16:1, 2-16:1, 3-16:0, 4-16:1) + 1-acylglycerophosphocholine (16:0) in the mitochondrial membrane. MLCL (2-16:1, 3-16:0, 4-16:1):PC (1-16:0, 2-16:1) acyltransferase, mitochondrial membrane (EC 2.3.1.23), encoded by TAZ1. PMID 22345606.
- monolysocardiolipin (2-16:1, 3-16:0, 4-16:1) + phosphatidylcholine (1-16:1, 2-16:1) <-> cardiolipin (1-16:1, 2-16:1, 3-16:0, 4-16:1) + 1-acylglycerophosphocholine (16:1) in the mitochondrial membrane. MLCL (2-16:1, 3-16:0, 4-16:1):PC (1-16:1, 2-16:1) acyltransferase, mitochondrial membrane (EC 2.3.1.23), encoded by TAZ1. PMID 22345606.
- monolysocardiolipin (2-16:1, 3-16:0, 4-16:1) + phosphatidylcholine (1-18:0, 2-16:1) <-> cardiolipin (1-16:1, 2-16:1, 3-16:0, 4-16:1) + 1-acylglycerophosphocholine (18:0) in the mitochondrial membrane. MLCL (2-16:1, 3-16:0, 4-16:1):PC (1-18:0, 2-16:1) acyltransferase, mitochondrial membrane (EC 2.3.1.23), encoded by TAZ1. PMID 22345606.
- monolysocardiolipin (2-16:1, 3-16:0, 4-16:1) + phosphatidylcholine (1-18:1, 2-16:1) <-> cardiolipin (1-16:1, 2-16:1, 3-16:0, 4-16:1) + 1-acylglycerophosphocholine (18:1) in the mitochondrial membrane. MLCL (2-16:1, 3-16:0, 4-16:1):PC (1-18:1, 2-16:1) acyltransferase, mitochondrial membrane (EC 2.3.1.23), encoded by TAZ1. PMID 22345606.
- monolysocardiolipin (2-16:1, 3-16:0, 4-16:1) + phosphatidylcholine (1-18:1, 2-18:1) <-> cardiolipin (1-18:1, 2-16:1, 3-16:0, 4-16:1) + 1-acylglycerophosphocholine (18:1) in the mitochondrial membrane. MLCL (2-16:1, 3-16:0, 4-16:1):PC (1-18:1, 2-18:1) acyltransferase, mitochondrial membrane (EC 2.3.1.23), encoded by TAZ1. PMID 22345606.
- monolysocardiolipin (2-16:1, 3-16:0, 4-16:1) + phosphatidylcholine (1-16:0, 2-18:1) <-> cardiolipin (1-18:1, 2-16:1, 3-16:0, 4-16:1) + 1-acylglycerophosphocholine (16:0) in the mitochondrial membrane. MLCL (2-16:1, 3-16:0, 4-16:1):PC (1-16:0, 2-18:1) acyltransferase, mitochondrial membrane (EC 2.3.1.23), encoded by TAZ1. PMID 22345606.
- monolysocardiolipin (2-16:1, 3-16:0, 4-16:1) + phosphatidylcholine (1-16:1, 2-18:1) <-> cardiolipin (1-18:1, 2-16:1, 3-16:0, 4-16:1) + 1-acylglycerophosphocholine (16:1) in the mitochondrial membrane. MLCL (2-16:1, 3-16:0, 4-16:1):PC (1-16:1, 2-18:1) acyltransferase, mitochondrial membrane (EC 2.3.1.23), encoded by TAZ1. PMID 22345606.
- monolysocardiolipin (2-16:1, 3-16:0, 4-16:1) + phosphatidylcholine (1-18:0, 2-18:1) <-> cardiolipin (1-18:1, 2-16:1, 3-16:0, 4-16:1) + 1-acylglycerophosphocholine (18:0) in the mitochondrial membrane. MLCL (2-16:1, 3-16:0, 4-16:1):PC (1-18:0, 2-18:1) acyltransferase, mitochondrial membrane (EC 2.3.1.23), encoded by TAZ1. PMID 22345606.
- monolysocardiolipin (2-16:1, 3-16:1, 4-16:1) + phosphatidylcholine (1-18:0, 2-16:1) <-> cardiolipin (1-16:1, 2-16:1, 3-16:1, 4-16:1) + 1-acylglycerophosphocholine (18:0) in the mitochondrial membrane. MLCL (2-16:1, 3-16:1, 4-16:1):PC (1-18:0, 2-16:1) acyltransferase, mitochondrial membrane (EC 2.3.1.23), encoded by TAZ1. PMID 22345606.
- monolysocardiolipin (2-16:1, 3-16:1, 4-16:1) + phosphatidylcholine (1-16:0, 2-16:1) <-> cardiolipin (1-16:1, 2-16:1, 3-16:1, 4-16:1) + 1-acylglycerophosphocholine (16:0) in the mitochondrial membrane. MLCL (2-16:1, 3-16:1, 4-16:1):PC (1-16:0, 2-16:1) acyltransferase, mitochondrial membrane (EC 2.3.1.23), encoded by TAZ1. PMID 22345606.
- monolysocardiolipin (2-16:1, 3-16:1, 4-16:1) + phosphatidylcholine (1-16:1, 2-16:1) <-> cardiolipin (1-16:1, 2-16:1, 3-16:1, 4-16:1) + 1-acylglycerophosphocholine (16:1) in the mitochondrial membrane. MLCL (2-16:1, 3-16:1, 4-16:1):PC (1-16:1, 2-16:1) acyltransferase, mitochondrial membrane (EC 2.3.1.23), encoded by TAZ1. PMID 22345606.
- monolysocardiolipin (2-16:1, 3-16:1, 4-16:1) + phosphatidylcholine (1-18:1, 2-16:1) <-> cardiolipin (1-16:1, 2-16:1, 3-16:1, 4-16:1) + 1-acylglycerophosphocholine (18:1) in the mitochondrial membrane. MLCL (2-16:1, 3-16:1, 4-16:1):PC (1-18:1, 2-16:1) acyltransferase, mitochondrial membrane (EC 2.3.1.23), encoded by TAZ1. PMID 22345606.
- monolysocardiolipin (1-16:1, 2-16:1, 4-16:1) + phosphatidylcholine (1-16:0, 2-16:1) <-> cardiolipin (1-16:1, 2-16:1, 3-16:1, 4-16:1) + 1-acylglycerophosphocholine (16:0) in the mitochondrial membrane. MLCL (1-16:1, 2-16:1, 4-16:1):PC (1-16:0, 2-16:1) acyltransferase, mitochondrial membrane (EC 2.3.1.23), encoded by TAZ1. PMID 22345606.
- monolysocardiolipin (1-16:1, 2-16:1, 4-16:1) + phosphatidylcholine (1-16:1, 2-16:1) <-> cardiolipin (1-16:1, 2-16:1, 3-16:1, 4-16:1) + 1-acylglycerophosphocholine (16:1) in the mitochondrial membrane. MLCL (1-16:1, 2-16:1, 4-16:1):PC (1-16:1, 2-16:1) acyltransferase, mitochondrial membrane (EC 2.3.1.23), encoded by TAZ1. PMID 22345606.
- monolysocardiolipin (1-16:1, 2-16:1, 4-16:1) + phosphatidylcholine (1-18:0, 2-16:1) <-> cardiolipin (1-16:1, 2-16:1, 3-16:1, 4-16:1) + 1-acylglycerophosphocholine (18:0) in the mitochondrial membrane. MLCL (1-16:1, 2-16:1, 4-16:1):PC (1-18:0, 2-16:1) acyltransferase, mitochondrial membrane (EC 2.3.1.23), encoded by TAZ1. PMID 22345606.
- monolysocardiolipin (1-16:1, 2-16:1, 4-16:1) + phosphatidylcholine (1-18:1, 2-16:1) <-> cardiolipin (1-16:1, 2-16:1, 3-16:1, 4-16:1) + 1-acylglycerophosphocholine (18:1) in the mitochondrial membrane. MLCL (1-16:1, 2-16:1, 4-16:1):PC (1-18:1, 2-16:1) acyltransferase, mitochondrial membrane (EC 2.3.1.23), encoded by TAZ1. PMID 22345606.
- monolysocardiolipin (2-16:1, 3-16:1, 4-16:1) + phosphatidylcholine (1-18:1, 2-18:1) <-> cardiolipin (1-18:1, 2-16:1, 3-16:1, 4-16:1) + 1-acylglycerophosphocholine (18:1) in the mitochondrial membrane. MLCL (2-16:1, 3-16:1, 4-16:1):PC (1-18:1, 2-18:1) acyltransferase, mitochondrial membrane (EC 2.3.1.23), encoded by TAZ1. PMID 22345606.
- monolysocardiolipin (2-16:1, 3-16:1, 4-16:1) + phosphatidylcholine (1-16:0, 2-18:1) <-> cardiolipin (1-18:1, 2-16:1, 3-16:1, 4-16:1) + 1-acylglycerophosphocholine (16:0) in the mitochondrial membrane. MLCL (2-16:1, 3-16:1, 4-16:1):PC (1-16:0, 2-18:1) acyltransferase, mitochondrial membrane (EC 2.3.1.23), encoded by TAZ1. PMID 22345606.
- monolysocardiolipin (2-16:1, 3-16:1, 4-16:1) + phosphatidylcholine (1-16:1, 2-18:1) <-> cardiolipin (1-18:1, 2-16:1, 3-16:1, 4-16:1) + 1-acylglycerophosphocholine (16:1) in the mitochondrial membrane. MLCL (2-16:1, 3-16:1, 4-16:1):PC (1-16:1, 2-18:1) acyltransferase, mitochondrial membrane (EC 2.3.1.23), encoded by TAZ1. PMID 22345606.
- monolysocardiolipin (2-16:1, 3-16:1, 4-16:1) + phosphatidylcholine (1-18:0, 2-18:1) <-> cardiolipin (1-18:1, 2-16:1, 3-16:1, 4-16:1) + 1-acylglycerophosphocholine (18:0) in the mitochondrial membrane. MLCL (2-16:1, 3-16:1, 4-16:1):PC (1-18:0, 2-18:1) acyltransferase, mitochondrial membrane (EC 2.3.1.23), encoded by TAZ1. PMID 22345606.
- monolysocardiolipin (1-18:1, 2-16:1, 4-16:1) + phosphatidylcholine (1-16:0, 2-16:1) <-> cardiolipin (1-18:1, 2-16:1, 3-16:1, 4-16:1) + 1-acylglycerophosphocholine (16:0) in the mitochondrial membrane. MLCL (1-18:1, 2-16:1, 4-16:1):PC (1-16:0, 2-16:1) acyltransferase, mitochondrial membrane (EC 2.3.1.23), encoded by TAZ1. PMID 22345606.
- monolysocardiolipin (1-18:1, 2-16:1, 4-16:1) + phosphatidylcholine (1-16:1, 2-16:1) <-> cardiolipin (1-18:1, 2-16:1, 3-16:1, 4-16:1) + 1-acylglycerophosphocholine (16:1) in the mitochondrial membrane. MLCL (1-18:1, 2-16:1, 4-16:1):PC (1-16:1, 2-16:1) acyltransferase, mitochondrial membrane (EC 2.3.1.23), encoded by TAZ1. PMID 22345606.

Subsystem: Glycerophospholipid metabolism